Pathway: Degradation of aromatic compounds - Vitis riparia (riverbank grape)
KEGG pathway vri01220
Organism: Vitis riparia (riverbank grape) (Eukaryotes > Plants > Eudicots > Grape family)
Projected from a reference pathway through KEGG orthologs, so not all of it need apply to this organism.
Class: Pathway map

[Reactions]
  trans-Cinnamate => 4-Coumarate. trans-Cinnamate + [Reduced NADPH---hemoprotein reductase] + Oxygen <=> 4-Coumarate + [Oxidized NADPH---hemoprotein reductase] + H2O (R02253, EC 1.14.14.91). Catalysed by trans-cinnamate 4-monooxygenase: 117916090, 117924864, 117925208.
  6-Hydroxyhexanoic acid => Adipate semialdehyde. 6-Hydroxyhexanoic acid + NADP+ <=> Adipate semialdehyde + NADPH + H+ (R05231, EC 1.1.1.2). Catalysed by alcohol dehydrogenase (NADP+): 117916974, 117919793, 117919927, 117919928, 117919929, 117920038, 117921198.
  1-Hydroxymethylnaphthalene => 1-Naphthaldehyde. 1-Hydroxymethylnaphthalene + NAD+ <=> 1-Naphthaldehyde + NADH + H+ (R06917, EC 1.1.1.1). Catalysed by S-(hydroxymethyl)glutathione dehydrogenase / alcohol dehydrogenase: 117906124, 117907584, 117907776, 117915859, 117915871, 117917071, 117917546.
  (2-Naphthyl)methanol => 2-Naphthaldehyde. (2-Naphthyl)methanol + NAD+ <=> 2-Naphthaldehyde + NADH + H+ (R06927, EC 1.1.1.1). Catalysed by S-(hydroxymethyl)glutathione dehydrogenase / alcohol dehydrogenase: 117906124, 117907584, 117907776, 117915859, 117915871, 117917071, 117917546.
  Cinnamoyl-CoA => p-Coumaroyl-CoA. Cinnamoyl-CoA + [Reduced NADPH---hemoprotein reductase] + Oxygen <=> p-Coumaroyl-CoA + [Oxidized NADPH---hemoprotein reductase] + H2O (R08815, EC 1.14.14.91). Catalysed by trans-cinnamate 4-monooxygenase: 117916090, 117924864, 117925208.
